One subsystem of ecModel (SysBioChalmers/EnzymeConstrained_humanModels), a genome-scale metabolic model of Homo sapiens: 104 reactions and 13 genes.

reaction | equation | compartment | EC | gene rule | PMID
HMR_7501 | chondroitin sulfate A (GalNAc4S-GlcA) proteoglycan + H2O → L-serine + chondroitin sulfate A (GalNAc4S-GlcA), free chain | lysosome | - | - | -
(No1) | chondroitin sulfate A (GalNAc4S-GlcA), free chain [lysosome] + H2O [lysosome] + 3.0799e-06 prot_P15848 [extracellular] → chondroitin sulfate A (GalNAc4S-GlcA), degradation product 1 [lysosome] + H+ [lysosome] + sulfate [lysosome] | several | - | ARSB | -
(arm) | chondroitin sulfate A (GalNAc4S-GlcA), degradation product 1 + H2O → pmet_HMR_7504 | lysosome | - | HEXB or HEXD or HEXA | -
(No1) | 2.0032e-07 prot_P07686 [extracellular] + pmet_HMR_7504 [lysosome] → chondroitin sulfate A (GalNAc4S-GlcA), degradation product 2 [lysosome] + N-acetylgalactosamine [lysosome] | several | - | HEXB | -
(No1) | chondroitin sulfate A (GalNAc4S-GlcA), degradation product 2 [lysosome] + H2O [lysosome] + 1.0064e-06 prot_P08236 [extracellular] → chondroitin sulfate A (GalNAc4S-GlcA), degradation product 3 [lysosome] + glucuronate [lysosome] | several | - | GUSB | -
(No1) | chondroitin sulfate A (GalNAc4S-GlcA), degradation product 3 [lysosome] + H2O [lysosome] + 3.0799e-06 prot_P15848 [extracellular] → chondroitin sulfate A (GalNAc4S-GlcA), degradation product 4 [lysosome] + H+ [lysosome] + sulfate [lysosome] | several | - | ARSB | -
(arm) | chondroitin sulfate A (GalNAc4S-GlcA), degradation product 4 + H2O → pmet_HMR_7507 | lysosome | - | HEXB or HYAL2 or HEXD or HYAL3 or HEXA | -
(No1) | 2.0032e-07 prot_P07686 [extracellular] + pmet_HMR_7507 [lysosome] → chondroitin sulfate A (GalNAc4S-GlcA), degradation product 5 [lysosome] + N-acetylgalactosamine [lysosome] | several | - | HEXB | -
(No2) | 2.0966e-06 prot_Q12891 [extracellular] + pmet_HMR_7507 [lysosome] → chondroitin sulfate A (GalNAc4S-GlcA), degradation product 5 [lysosome] + N-acetylgalactosamine [lysosome] | several | - | HYAL2 | -
(No3) | 2.0032e-07 prot_Q8WVB3 [extracellular] + pmet_HMR_7507 [lysosome] → chondroitin sulfate A (GalNAc4S-GlcA), degradation product 5 [lysosome] + N-acetylgalactosamine [lysosome] | several | - | HEXD | -
(No4) | 2.0966e-06 prot_O43820 [extracellular] + pmet_HMR_7507 [lysosome] → chondroitin sulfate A (GalNAc4S-GlcA), degradation product 5 [lysosome] + N-acetylgalactosamine [lysosome] | several | - | HYAL3 | -
(No5) | 2.0032e-07 prot_P06865 [extracellular] + pmet_HMR_7507 [lysosome] → chondroitin sulfate A (GalNAc4S-GlcA), degradation product 5 [lysosome] + N-acetylgalactosamine [lysosome] | several | - | HEXA | -
(No2) | 2.0032e-07 prot_Q8WVB3 [extracellular] + pmet_HMR_7504 [lysosome] → chondroitin sulfate A (GalNAc4S-GlcA), degradation product 2 [lysosome] + N-acetylgalactosamine [lysosome] | several | - | HEXD | -
(No3) | 2.0032e-07 prot_P06865 [extracellular] + pmet_HMR_7504 [lysosome] → chondroitin sulfate A (GalNAc4S-GlcA), degradation product 2 [lysosome] + N-acetylgalactosamine [lysosome] | several | - | HEXA | -
(arm) | chondroitin sulfate A (GalNAc4S-GlcA), free chain + 2 H2O → pmet_HMR_7503 | lysosome | - | HEXB or HYAL2 or HEXD or HYAL3 or HEXA | -
(No1) | 2.0032e-07 prot_P07686 [extracellular] + pmet_HMR_7503 [lysosome] → chondroitin sulfate A (GalNAc4S-GlcA), degradation product 2 [lysosome] + H+ [lysosome] + N-acetylgalactosamine [lysosome] + sulfate [lysosome] | several | - | HEXB | -
(No2) | pmet_HMR_7503 [lysosome] + 2.0966e-06 prot_Q12891 [extracellular] → chondroitin sulfate A (GalNAc4S-GlcA), degradation product 2 [lysosome] + H+ [lysosome] + N-acetylgalactosamine [lysosome] + sulfate [lysosome] | several | - | HYAL2 | -
(No3) | 2.0032e-07 prot_Q8WVB3 [extracellular] + pmet_HMR_7503 [lysosome] → chondroitin sulfate A (GalNAc4S-GlcA), degradation product 2 [lysosome] + H+ [lysosome] + N-acetylgalactosamine [lysosome] + sulfate [lysosome] | several | - | HEXD | -
(No4) | pmet_HMR_7503 [lysosome] + 2.0966e-06 prot_O43820 [extracellular] → chondroitin sulfate A (GalNAc4S-GlcA), degradation product 2 [lysosome] + H+ [lysosome] + N-acetylgalactosamine [lysosome] + sulfate [lysosome] | several | - | HYAL3 | -
(No5) | 2.0032e-07 prot_P06865 [extracellular] + pmet_HMR_7503 [lysosome] → chondroitin sulfate A (GalNAc4S-GlcA), degradation product 2 [lysosome] + H+ [lysosome] + N-acetylgalactosamine [lysosome] + sulfate [lysosome] | several | - | HEXA | -
HMR_7513 | chondroitin sulfate B - dermatan sulfate (IdoA2S-GalNAc4S) proteoglycan + H2O → L-serine + chondroitin sulfate B - dermatan sulfate (IdoA2S-GalNAc4S), free chain | lysosome | - | - | -
(No1) | chondroitin sulfate B - dermatan sulfate (IdoA2S-GalNAc4S), free chain [lysosome] + H2O [lysosome] + 3.0799e-06 prot_P15848 [extracellular] → chondroitin sulfate B - dermatan sulfate (IdoA2S-GalNAc4S), degradation product 1 [lysosome] + H+ [lysosome] + sulfate [lysosome] | several | - | ARSB | -
(arm) | chondroitin sulfate B - dermatan sulfate (IdoA2S-GalNAc4S), degradation product 1 + H2O → pmet_HMR_7516 | lysosome | - | HEXB or HEXD or HEXA | -
(No1) | 2.0032e-07 prot_P07686 [extracellular] + pmet_HMR_7516 [lysosome] → chondroitin sulfate B - dermatan sulfate (IdoA2S-GalNAc4S), degradation product 2 [lysosome] + N-acetylgalactosamine [lysosome] | several | - | HEXB | -
(No1) | chondroitin sulfate B - dermatan sulfate (IdoA2S-GalNAc4S), degradation product 2 [lysosome] + H2O [lysosome] + 1.2569e-06 prot_P22304 [extracellular] → chondroitin sulfate B - dermatan sulfate (IdoA2S-GalNAc4S), degradation product 3 [lysosome] + H+ [lysosome] + sulfate [lysosome] | several | - | IDS | -
(No1) | chondroitin sulfate B - dermatan sulfate (IdoA2S-GalNAc4S), degradation product 3 [lysosome] + H2O [lysosome] + 0.00033467 prot_P35475 [extracellular] → chondroitin sulfate A (GalNAc4S-GlcA), degradation product 3 [lysosome] + L-iduronic acid [lysosome] | several | - | IDUA | -
(No2) | 2.0032e-07 prot_Q8WVB3 [extracellular] + pmet_HMR_7516 [lysosome] → chondroitin sulfate B - dermatan sulfate (IdoA2S-GalNAc4S), degradation product 2 [lysosome] + N-acetylgalactosamine [lysosome] | several | - | HEXD | -
(No3) | 2.0032e-07 prot_P06865 [extracellular] + pmet_HMR_7516 [lysosome] → chondroitin sulfate B - dermatan sulfate (IdoA2S-GalNAc4S), degradation product 2 [lysosome] + N-acetylgalactosamine [lysosome] | several | - | HEXA | -
(arm) | chondroitin sulfate B - dermatan sulfate (IdoA2S-GalNAc4S), free chain + 2 H2O → pmet_HMR_7515 | lysosome | - | HEXB or HYAL2 or HEXD or HYAL3 or HEXA | -
(No1) | 2.0032e-07 prot_P07686 [extracellular] + pmet_HMR_7515 [lysosome] → chondroitin sulfate B - dermatan sulfate (IdoA2S-GalNAc4S), degradation product 2 [lysosome] + H+ [lysosome] + N-acetylgalactosamine [lysosome] + sulfate [lysosome] | several | - | HEXB | -
(No2) | 2.0966e-06 prot_Q12891 [extracellular] + pmet_HMR_7515 [lysosome] → chondroitin sulfate B - dermatan sulfate (IdoA2S-GalNAc4S), degradation product 2 [lysosome] + H+ [lysosome] + N-acetylgalactosamine [lysosome] + sulfate [lysosome] | several | - | HYAL2 | -
(No3) | 2.0032e-07 prot_Q8WVB3 [extracellular] + pmet_HMR_7515 [lysosome] → chondroitin sulfate B - dermatan sulfate (IdoA2S-GalNAc4S), degradation product 2 [lysosome] + H+ [lysosome] + N-acetylgalactosamine [lysosome] + sulfate [lysosome] | several | - | HEXD | -
(No4) | 2.0966e-06 prot_O43820 [extracellular] + pmet_HMR_7515 [lysosome] → chondroitin sulfate B - dermatan sulfate (IdoA2S-GalNAc4S), degradation product 2 [lysosome] + H+ [lysosome] + N-acetylgalactosamine [lysosome] + sulfate [lysosome] | several | - | HYAL3 | -
(No5) | 2.0032e-07 prot_P06865 [extracellular] + pmet_HMR_7515 [lysosome] → chondroitin sulfate B - dermatan sulfate (IdoA2S-GalNAc4S), degradation product 2 [lysosome] + H+ [lysosome] + N-acetylgalactosamine [lysosome] + sulfate [lysosome] | several | - | HEXA | -
HMR_7525 | chondroitin sulfate C (GalNAc6S-GlcA) proteoglycan + H2O → L-serine + chondroitin sulfate C (GalNAc6S-GlcA), free chain | lysosome | - | - | -
(No1) | chondroitin sulfate C (GalNAc6S-GlcA), free chain [lysosome] + H2O [lysosome] + 1.5632e-07 prot_P16278 [extracellular] + 1.5632e-07 prot_P10619 [extracellular] + 1.5632e-07 prot_Q99519 [extracellular] + 1.5632e-07 prot_P34059 [extracellular] → chondroitin sulfate C (GalNAc6S-GlcA), degradation product 1 [lysosome] + H+ [lysosome] + sulfate [lysosome] | several | - | CTSA and GALNS and GLB1 and NEU1 | -
(arm) | chondroitin sulfate C (GalNAc6S-GlcA), degradation product 1 + H2O → pmet_HMR_7528 | lysosome | - | HEXB or HEXD or HEXA | -
(No1) | 2.0032e-07 prot_P07686 [extracellular] + pmet_HMR_7528 [lysosome] → chondroitin sulfate C (GalNAc6S-GlcA), degradation product 2 [lysosome] + N-acetylgalactosamine [lysosome] | several | - | HEXB | -
(No1) | chondroitin sulfate C (GalNAc6S-GlcA), degradation product 2 [lysosome] + H2O [lysosome] + 1.0064e-06 prot_P08236 [extracellular] → chondroitin sulfate C (GalNAc6S-GlcA), degradation product 3 [lysosome] + glucuronate [lysosome] | several | - | GUSB | -
(No1) | chondroitin sulfate C (GalNAc6S-GlcA), degradation product 3 [lysosome] + H2O [lysosome] + 1.5632e-07 prot_P16278 [extracellular] + 1.5632e-07 prot_P10619 [extracellular] + 1.5632e-07 prot_Q99519 [extracellular] + 1.5632e-07 prot_P34059 [extracellular] → chondroitin sulfate C (GalNAc6S-GlcA), degradation product 4 [lysosome] + H+ [lysosome] + sulfate [lysosome] | several | - | CTSA and GALNS and GLB1 and NEU1 | -
(arm) | chondroitin sulfate C (GalNAc6S-GlcA), degradation product 4 + H2O → pmet_HMR_7532 | lysosome | - | HEXB or HEXD or HEXA | -
(No1) | 2.0032e-07 prot_P07686 [extracellular] + pmet_HMR_7532 [lysosome] → chondroitin sulfate C (GalNAc6S-GlcA), degradation product 5 [lysosome] + N-acetylgalactosamine [lysosome] | several | - | HEXB | -
(No2) | 2.0032e-07 prot_Q8WVB3 [extracellular] + pmet_HMR_7532 [lysosome] → chondroitin sulfate C (GalNAc6S-GlcA), degradation product 5 [lysosome] + N-acetylgalactosamine [lysosome] | several | - | HEXD | -
(No3) | 2.0032e-07 prot_P06865 [extracellular] + pmet_HMR_7532 [lysosome] → chondroitin sulfate C (GalNAc6S-GlcA), degradation product 5 [lysosome] + N-acetylgalactosamine [lysosome] | several | - | HEXA | -
(arm) | chondroitin sulfate C (GalNAc6S-GlcA), degradation product 3 + 2 H2O → pmet_HMR_7531 | lysosome | - | HEXB or HEXD or HEXA | -
(No1) | 2.0032e-07 prot_P07686 [extracellular] + pmet_HMR_7531 [lysosome] → chondroitin sulfate C (GalNAc6S-GlcA), degradation product 5 [lysosome] + H+ [lysosome] + N-acetylgalactosamine [lysosome] + sulfate [lysosome] | several | - | HEXB | -
(No2) | 2.0032e-07 prot_Q8WVB3 [extracellular] + pmet_HMR_7531 [lysosome] → chondroitin sulfate C (GalNAc6S-GlcA), degradation product 5 [lysosome] + H+ [lysosome] + N-acetylgalactosamine [lysosome] + sulfate [lysosome] | several | - | HEXD | -
(No3) | 2.0032e-07 prot_P06865 [extracellular] + pmet_HMR_7531 [lysosome] → chondroitin sulfate C (GalNAc6S-GlcA), degradation product 5 [lysosome] + H+ [lysosome] + N-acetylgalactosamine [lysosome] + sulfate [lysosome] | several | - | HEXA | -
(No2) | 2.0032e-07 prot_Q8WVB3 [extracellular] + pmet_HMR_7528 [lysosome] → chondroitin sulfate C (GalNAc6S-GlcA), degradation product 2 [lysosome] + N-acetylgalactosamine [lysosome] | several | - | HEXD | -
(No3) | 2.0032e-07 prot_P06865 [extracellular] + pmet_HMR_7528 [lysosome] → chondroitin sulfate C (GalNAc6S-GlcA), degradation product 2 [lysosome] + N-acetylgalactosamine [lysosome] | several | - | HEXA | -
(arm) | chondroitin sulfate C (GalNAc6S-GlcA), free chain + 2 H2O → pmet_HMR_7527 | lysosome | - | HEXB or HEXD or HEXA | -
(No1) | 2.0032e-07 prot_P07686 [extracellular] + pmet_HMR_7527 [lysosome] → chondroitin sulfate C (GalNAc6S-GlcA), degradation product 2 [lysosome] + H+ [lysosome] + N-acetylgalactosamine [lysosome] + sulfate [lysosome] | several | - | HEXB | -
(No2) | 2.0032e-07 prot_Q8WVB3 [extracellular] + pmet_HMR_7527 [lysosome] → chondroitin sulfate C (GalNAc6S-GlcA), degradation product 2 [lysosome] + H+ [lysosome] + N-acetylgalactosamine [lysosome] + sulfate [lysosome] | several | - | HEXD | -
(No3) | 2.0032e-07 prot_P06865 [extracellular] + pmet_HMR_7527 [lysosome] → chondroitin sulfate C (GalNAc6S-GlcA), degradation product 2 [lysosome] + H+ [lysosome] + N-acetylgalactosamine [lysosome] + sulfate [lysosome] | several | - | HEXA | -
HMR_7541 | chondroitin sulfate D (GlcNAc6S-GlcA2S) proteoglycan + H2O → L-serine + chondroitin sulfate D (GlcNAc6S-GlcA2S), free chain | lysosome | - | - | -
(No1) | chondroitin sulfate D (GlcNAc6S-GlcA2S), free chain [lysosome] + H2O [lysosome] + 1.5632e-07 prot_P16278 [extracellular] + 1.5632e-07 prot_P10619 [extracellular] + 1.5632e-07 prot_Q99519 [extracellular] + 1.5632e-07 prot_P34059 [extracellular] → chondroitin sulfate D (GlcNAc6S-GlcA2S), degradation product 1 [lysosome] + H+ [lysosome] + sulfate [lysosome] | several | - | CTSA and GALNS and GLB1 and NEU1 | -
(arm) | chondroitin sulfate D (GlcNAc6S-GlcA2S), degradation product 1 + H2O → pmet_HMR_7544 | lysosome | - | HEXB or HEXD or HEXA | -
(No1) | 2.0032e-07 prot_P07686 [extracellular] + pmet_HMR_7544 [lysosome] → chondroitin sulfate D (GlcNAc6S-GlcA2S), degradation product 2 [lysosome] + N-acetylgalactosamine [lysosome] | several | - | HEXB | -
HMR_7545 | chondroitin sulfate D (GlcNAc6S-GlcA2S), degradation product 2 + H2O → chondroitin sulfate D (GlcNAc6S-GlcA2S), degradation product 3 + H+ + sulfate | lysosome | - | - | -
(No1) | chondroitin sulfate D (GlcNAc6S-GlcA2S), degradation product 3 [lysosome] + H2O [lysosome] + 1.0064e-06 prot_P08236 [extracellular] → chondroitin sulfate D (GlcNAc6S-GlcA2S), degradation product 4 [lysosome] + glucuronate [lysosome] | several | - | GUSB | -
(No1) | chondroitin sulfate D (GlcNAc6S-GlcA2S), degradation product 4 [lysosome] + H2O [lysosome] + 1.5632e-07 prot_P16278 [extracellular] + 1.5632e-07 prot_P10619 [extracellular] + 1.5632e-07 prot_Q99519 [extracellular] + 1.5632e-07 prot_P34059 [extracellular] → chondroitin sulfate D (GlcNAc6S-GlcA2S), degradation product 5 [lysosome] + H+ [lysosome] + sulfate [lysosome] | several | - | CTSA and GALNS and GLB1 and NEU1 | -
(arm) | chondroitin sulfate D (GlcNAc6S-GlcA2S), degradation product 5 + H2O → pmet_HMR_7549 | lysosome | - | HEXB or HEXD or HEXA | -
(No1) | 2.0032e-07 prot_P07686 [extracellular] + pmet_HMR_7549 [lysosome] → chondroitin sulfate D (GlcNAc6S-GlcA2S), degradation product 6 [lysosome] + N-acetylgalactosamine [lysosome] | several | - | HEXB | -
(No2) | 2.0032e-07 prot_Q8WVB3 [extracellular] + pmet_HMR_7549 [lysosome] → chondroitin sulfate D (GlcNAc6S-GlcA2S), degradation product 6 [lysosome] + N-acetylgalactosamine [lysosome] | several | - | HEXD | -
(No3) | 2.0032e-07 prot_P06865 [extracellular] + pmet_HMR_7549 [lysosome] → chondroitin sulfate D (GlcNAc6S-GlcA2S), degradation product 6 [lysosome] + N-acetylgalactosamine [lysosome] | several | - | HEXA | -
(arm) | chondroitin sulfate D (GlcNAc6S-GlcA2S), degradation product 4 + 2 H2O → pmet_HMR_7548 | lysosome | - | HEXB or HEXD or HEXA | -
(No1) | 2.0032e-07 prot_P07686 [extracellular] + pmet_HMR_7548 [lysosome] → chondroitin sulfate D (GlcNAc6S-GlcA2S), degradation product 6 [lysosome] + H+ [lysosome] + N-acetylgalactosamine [lysosome] + sulfate [lysosome] | several | - | HEXB | -
(No2) | 2.0032e-07 prot_Q8WVB3 [extracellular] + pmet_HMR_7548 [lysosome] → chondroitin sulfate D (GlcNAc6S-GlcA2S), degradation product 6 [lysosome] + H+ [lysosome] + N-acetylgalactosamine [lysosome] + sulfate [lysosome] | several | - | HEXD | -
(No3) | 2.0032e-07 prot_P06865 [extracellular] + pmet_HMR_7548 [lysosome] → chondroitin sulfate D (GlcNAc6S-GlcA2S), degradation product 6 [lysosome] + H+ [lysosome] + N-acetylgalactosamine [lysosome] + sulfate [lysosome] | several | - | HEXA | -
(No2) | 2.0032e-07 prot_Q8WVB3 [extracellular] + pmet_HMR_7544 [lysosome] → chondroitin sulfate D (GlcNAc6S-GlcA2S), degradation product 2 [lysosome] + N-acetylgalactosamine [lysosome] | several | - | HEXD | -
(No3) | 2.0032e-07 prot_P06865 [extracellular] + pmet_HMR_7544 [lysosome] → chondroitin sulfate D (GlcNAc6S-GlcA2S), degradation product 2 [lysosome] + N-acetylgalactosamine [lysosome] | several | - | HEXA | -
(arm) | chondroitin sulfate D (GlcNAc6S-GlcA2S), free chain + 2 H2O → pmet_HMR_7543 | lysosome | - | HEXB or HEXD or HEXA | -
(No1) | 2.0032e-07 prot_P07686 [extracellular] + pmet_HMR_7543 [lysosome] → chondroitin sulfate D (GlcNAc6S-GlcA2S), degradation product 2 [lysosome] + H+ [lysosome] + N-acetylgalactosamine [lysosome] + sulfate [lysosome] | several | - | HEXB | -
(No2) | 2.0032e-07 prot_Q8WVB3 [extracellular] + pmet_HMR_7543 [lysosome] → chondroitin sulfate D (GlcNAc6S-GlcA2S), degradation product 2 [lysosome] + H+ [lysosome] + N-acetylgalactosamine [lysosome] + sulfate [lysosome] | several | - | HEXD | -
(No3) | 2.0032e-07 prot_P06865 [extracellular] + pmet_HMR_7543 [lysosome] → chondroitin sulfate D (GlcNAc6S-GlcA2S), degradation product 2 [lysosome] + H+ [lysosome] + N-acetylgalactosamine [lysosome] + sulfate [lysosome] | several | - | HEXA | -
HMR_7557 | chondroitin sulfate E (GalNAc4,6diS-GlcA) proteoglycan + H2O → L-serine + chondroitin sulfate E (GalNAc4,6diS-GlcA), free chain | lysosome | - | - | -
(No1) | chondroitin sulfate E (GalNAc4,6diS-GlcA), free chain [lysosome] + H2O [lysosome] + 3.0799e-06 prot_P15848 [extracellular] → chondroitin sulfate E (GalNAc4,6diS-GlcA), degradation product 1 [lysosome] + H+ [lysosome] + sulfate [lysosome] | several | - | ARSB | -
(No1) | chondroitin sulfate E (GalNAc4,6diS-GlcA), degradation product 1 [lysosome] + H2O [lysosome] + 1.5632e-07 prot_P16278 [extracellular] + 1.5632e-07 prot_P10619 [extracellular] + 1.5632e-07 prot_Q99519 [extracellular] + 1.5632e-07 prot_P34059 [extracellular] → chondroitin sulfate E (GalNAc4,6diS-GlcA), degradation product 2 [lysosome] + H+ [lysosome] + sulfate [lysosome] | several | - | CTSA and GALNS and GLB1 and NEU1 | -
(arm) | chondroitin sulfate E (GalNAc4,6diS-GlcA), degradation product 2 + H2O → pmet_HMR_7561 | lysosome | - | HEXB or HEXD or HEXA | -
(No1) | 2.0032e-07 prot_P07686 [extracellular] + pmet_HMR_7561 [lysosome] → chondroitin sulfate E (GalNAc4,6diS-GlcA), degradation product 3 [lysosome] + N-acetylgalactosamine [lysosome] | several | - | HEXB | -
(No1) | chondroitin sulfate E (GalNAc4,6diS-GlcA), degradation product 3 [lysosome] + H2O [lysosome] + 1.0064e-06 prot_P08236 [extracellular] → chondroitin sulfate E (GalNAc4,6diS-GlcA), degradation product 4 [lysosome] + glucuronate [lysosome] | several | - | GUSB | -
(arm) | chondroitin sulfate E (GalNAc4,6diS-GlcA), degradation product 4 + 3 H2O → pmet_HMR_7563 | lysosome | - | HEXB or HEXD or HEXA | -
(No1) | 2.0032e-07 prot_P07686 [extracellular] + pmet_HMR_7563 [lysosome] → chondroitin sulfate E (GalNAc4,6diS-GlcA), degradation product 7 [lysosome] + 2 H+ [lysosome] + N-acetylgalactosamine [lysosome] + 2 sulfate [lysosome] | several | - | HEXB | -
(No2) | 2.0032e-07 prot_Q8WVB3 [extracellular] + pmet_HMR_7563 [lysosome] → chondroitin sulfate E (GalNAc4,6diS-GlcA), degradation product 7 [lysosome] + 2 H+ [lysosome] + N-acetylgalactosamine [lysosome] + 2 sulfate [lysosome] | several | - | HEXD | -
(No3) | 2.0032e-07 prot_P06865 [extracellular] + pmet_HMR_7563 [lysosome] → chondroitin sulfate E (GalNAc4,6diS-GlcA), degradation product 7 [lysosome] + 2 H+ [lysosome] + N-acetylgalactosamine [lysosome] + 2 sulfate [lysosome] | several | - | HEXA | -
(No1) | chondroitin sulfate E (GalNAc4,6diS-GlcA), degradation product 4 [lysosome] + H2O [lysosome] + 3.0799e-06 prot_P15848 [extracellular] → chondroitin sulfate E (GalNAc4,6diS-GlcA), degradation product 5 [lysosome] + H+ [lysosome] + sulfate [lysosome] | several | - | ARSB | -
(arm) | chondroitin sulfate E (GalNAc4,6diS-GlcA), degradation product 5 + H2O → pmet_HMR_7565 | lysosome | - | CTSA or HYAL2 or GALNS or GLB1 or HYAL3 | -
(No1) | 1.5632e-07 prot_P10619 [extracellular] + pmet_HMR_7565 [lysosome] → chondroitin sulfate E (GalNAc4,6diS-GlcA), degradation product 6 [lysosome] + H+ [lysosome] + sulfate [lysosome] | several | - | CTSA | -
(arm) | chondroitin sulfate E (GalNAc4,6diS-GlcA), degradation product 6 + H2O → pmet_HMR_7566 | lysosome | - | HEXB or HEXD or HEXA | -
(No1) | 2.0032e-07 prot_P07686 [extracellular] + pmet_HMR_7566 [lysosome] → chondroitin sulfate E (GalNAc4,6diS-GlcA), degradation product 7 [lysosome] + N-acetylgalactosamine [lysosome] | several | - | HEXB | -
(No2) | 2.0032e-07 prot_Q8WVB3 [extracellular] + pmet_HMR_7566 [lysosome] → chondroitin sulfate E (GalNAc4,6diS-GlcA), degradation product 7 [lysosome] + N-acetylgalactosamine [lysosome] | several | - | HEXD | -
(No3) | 2.0032e-07 prot_P06865 [extracellular] + pmet_HMR_7566 [lysosome] → chondroitin sulfate E (GalNAc4,6diS-GlcA), degradation product 7 [lysosome] + N-acetylgalactosamine [lysosome] | several | - | HEXA | -
(No2) | 2.0966e-06 prot_Q12891 [extracellular] + pmet_HMR_7565 [lysosome] → chondroitin sulfate E (GalNAc4,6diS-GlcA), degradation product 6 [lysosome] + H+ [lysosome] + sulfate [lysosome] | several | - | HYAL2 | -
(No3) | 5.1824e-05 prot_P34059 [extracellular] + pmet_HMR_7565 [lysosome] → chondroitin sulfate E (GalNAc4,6diS-GlcA), degradation product 6 [lysosome] + H+ [lysosome] + sulfate [lysosome] | several | - | GALNS | -
(No4) | 1.9069e-06 prot_P16278 [extracellular] + pmet_HMR_7565 [lysosome] → chondroitin sulfate E (GalNAc4,6diS-GlcA), degradation product 6 [lysosome] + H+ [lysosome] + sulfate [lysosome] | several | - | GLB1 | -
(No5) | 2.0966e-06 prot_O43820 [extracellular] + pmet_HMR_7565 [lysosome] → chondroitin sulfate E (GalNAc4,6diS-GlcA), degradation product 6 [lysosome] + H+ [lysosome] + sulfate [lysosome] | several | - | HYAL3 | -
(No2) | 2.0032e-07 prot_Q8WVB3 [extracellular] + pmet_HMR_7561 [lysosome] → chondroitin sulfate E (GalNAc4,6diS-GlcA), degradation product 3 [lysosome] + N-acetylgalactosamine [lysosome] | several | - | HEXD | -
(No3) | 2.0032e-07 prot_P06865 [extracellular] + pmet_HMR_7561 [lysosome] → chondroitin sulfate E (GalNAc4,6diS-GlcA), degradation product 3 [lysosome] + N-acetylgalactosamine [lysosome] | several | - | HEXA | -
(arm) | chondroitin sulfate E (GalNAc4,6diS-GlcA), free chain + 3 H2O → pmet_HMR_7559 | lysosome | - | HEXB or HYAL2 or HEXD or HYAL3 or HEXA | -
(No1) | 2.0032e-07 prot_P07686 [extracellular] + pmet_HMR_7559 [lysosome] → chondroitin sulfate E (GalNAc4,6diS-GlcA), degradation product 3 [lysosome] + 2 H+ [lysosome] + N-acetylgalactosamine [lysosome] + 2 sulfate [lysosome] | several | - | HEXB | -
(No2) | 2.0966e-06 prot_Q12891 [extracellular] + pmet_HMR_7559 [lysosome] → chondroitin sulfate E (GalNAc4,6diS-GlcA), degradation product 3 [lysosome] + 2 H+ [lysosome] + N-acetylgalactosamine [lysosome] + 2 sulfate [lysosome] | several | - | HYAL2 | -
(No3) | 2.0032e-07 prot_Q8WVB3 [extracellular] + pmet_HMR_7559 [lysosome] → chondroitin sulfate E (GalNAc4,6diS-GlcA), degradation product 3 [lysosome] + 2 H+ [lysosome] + N-acetylgalactosamine [lysosome] + 2 sulfate [lysosome] | several | - | HEXD | -
(No4) | 2.0966e-06 prot_O43820 [extracellular] + pmet_HMR_7559 [lysosome] → chondroitin sulfate E (GalNAc4,6diS-GlcA), degradation product 3 [lysosome] + 2 H+ [lysosome] + N-acetylgalactosamine [lysosome] + 2 sulfate [lysosome] | several | - | HYAL3 | -
(No5) | 2.0032e-07 prot_P06865 [extracellular] + pmet_HMR_7559 [lysosome] → chondroitin sulfate E (GalNAc4,6diS-GlcA), degradation product 3 [lysosome] + 2 H+ [lysosome] + N-acetylgalactosamine [lysosome] + 2 sulfate [lysosome] | several | - | HEXA | -

Subsystem: Chondroitin sulfate degradation